Peptidoglycan biosynthesis in Levilactobacillus brevis
Subsystem of Lactobacillus brevis TMW 1.313 (Tjmoutinho/Lactobacillus), a genome-scale metabolic model of Levilactobacillus brevis. It holds 7 reactions and 4 genes.
The model file names no subsystems; reactions are grouped by the subsystem or pathway that their identifiers have in BiGG, VMH, KEGG or MetaCyc, so a group may be only a fragment of its pathway.

- ATP + L-Lysine + UDP-N-acetylmuramoyl-L-alanyl-D-glutamate ⇌ ADP + Phosphate + H+ + UDP-N-acetylmuramoyl-L-alanyl-D-glutamyl-L-lysine in the cytosol. UDP-N-acetylmuramoyl-L-alanyl-D-glutamate:L-lysine gamma-ligase (ADP-forming) (EC 6.3.2.7), encoded by 1580__SBML_DOT4SBML_DOT__peg_._2125.
- H2O + Bactoprenyl diphosphate → Phosphate + 2 H+ + Undecaprenylphosphate in the cytosol. Undecaprenyl-diphosphate phosphohydrolase (EC 3.6.1.27), no gene assigned.
- Undecaprenylphosphate + UDPMurAc(oyl-L-Ala-D-gamma-Glu-L-Lys-D-Ala-D-Ala) ⇌ UMP + MurAc(oyl-L-Ala-D-gamma-Glu-L-Lys-D-Ala-D-Ala)-diphospho- undecaprenol in the cytosol. UDPMurAc(oyl-L-Ala-D-gamma-Glu-L-Lys-D-Ala-D-Ala):undecaprenyl-phosphate phospho-N-acetylmuramoyl-pentapeptide-transferase (EC 2.7.8.13), encoded by 1580__SBML_DOT4SBML_DOT__peg_._1622.
- Undecaprenylphosphate + UDP-N-acetylmuramoyl-L-alanyl-D-glutamyl-6-carboxy-L-lysyl-D-alanyl- D-alanine ⇌ UMP + Undecaprenyl-diphospho-N-acetylmuramoyl-L-alanyl-D-glutamyl-meso-2-6-diaminopimeloyl-D-alanyl-D-alanine in the cytosol. UDP-N-acetylmuramoyl-L-alanyl-gamma-D-glutamyl-meso-2,6-diaminopimeloyl-D-alanyl-D-alanine:undecaprenyl-phosphate phospho-N-acetylmuramoyl-pentapeptide-transferase (EC 2.7.8.13), encoded by 1580__SBML_DOT4SBML_DOT__peg_._1622.
- UDP-N-acetylglucosamine + Undecaprenyl-diphospho-N-acetylmuramoyl-L-alanyl-D-glutamyl-meso-2-6-diaminopimeloyl-D-alanyl-D-alanine ⇌ UDP + Undecaprenyl-diphospho-N-acetylmuramoyl--N-acetylglucosamine-L-ala-D-glu-meso-2-6-diaminopimeloyl-D-ala-D-ala in the cytosol. UDP-N-acetyl-D-glucosamine:undecaprenyl-diphospho-N-acetylmuramoyl-L-alanyl-gamma-D-glutamyl-meso-2,6-diaminopimeloyl-D-alanyl-D-alanine 4-beta-N-acetylglucosaminlytransferase (EC 2.4.1.227), encoded by 1580__SBML_DOT4SBML_DOT__peg_._1624.
- UDP-N-acetylglucosamine + MurAc(oyl-L-Ala-D-gamma-Glu-L-Lys-D-Ala-D-Ala)-diphospho- undecaprenol ⇌ UDP + Undecaprenyl-diphospho-N-acetylmuramoyl-(N-acetylglucosamine)-L-alanyl-gamma-D-glutamyl-L-lysyl-D-alanyl-D-alanine in the cytosol. UDP-N-acetyl-D-glucosamine:N-acetyl-alpha-D-muramyl(oyl-L-Ala-gamma-D-Glu-L-Lys-D-Ala-D-Ala)-diphosphoundecaprenol 4-beta-N-acetylglucosaminlytransferase (EC 2.4.1.227), encoded by 1580__SBML_DOT4SBML_DOT__peg_._1624.
- ATP + NH3 + Undecaprenyl-diphospho-N-acetylmuramoyl-(N-acetylglucosamine)-L-alanyl-gamma-D-glutamyl-L-lysyl-D-alanyl-D-alanine → ADP + Phosphate + H+ + Undecaprenyl-diphospho-N-acetylmuramoyl-(N-acetylglucosamine)-L-alanyl-D-isoglutaminyl-L-lysyl-D-alanyl-D-alanine in the cytosol. Undecaprenyl-diphospho-N-acetylmuramoyl-(N-acetylglucosamine)-L-alanyl-gamma-D-glutamyl-L-lysyl-D-alanyl-D-alanine:ammonia ligase (ADP-forming) (EC 6.3.5.-), encoded by 1580__SBML_DOT4SBML_DOT__peg_._2116.